One subsystem of Path2Models BMID000000140330, a genome-scale metabolic model of Nostoc sp. (strain PCC 7120 / UTEX 2576): 5 reactions and 5 genes.
The model assigns no subsystems; reactions are grouped by the KEGG pathway of their KEGG reaction, so a group may be only a fragment of its pathway. Arrows are two-way because the pipeline did not curate directions.

1. R05657, EC 2.1.1.-
   1-phenanthrol + CH3-R <-> L-argininium(1+) + 1-methoxyphenanthrene  (intracellular)
   Genes: all5179
   KEGG R05657

2. R09180, EC 2.1.1.-
   CH3-R + 1-Hydroxy-6-methoxypyrene <-> 1,6-Dimethoxypyrene + L-argininium(1+)  (intracellular)
   Genes: all5179
   KEGG R09180

3. R07687, EC 1.14.-.-
   2 H(+) + dioxygen + acene + 2 e(-) <-> Anthracene-9,10-dihydrodiol  (intracellular)
   Genes: all3866 or alr1450 or alr4833
   KEGG R07687

4. R09177, EC 2.1.1.-
   H(+) + S-adenosyl-L-homocysteine + 1-Methoxypyrene <-> S-adenosyl-L-methionine + 1-Hydroxypyrene  (intracellular)
   Genes: all5179
   KEGG R09177

5. R07804, EC 1.3.1.-
   2 H(+) + 3,4-dihydroxyfluorene <-> (+)-(3S,4R)-3,4-dihydroxy-3,4-dihydrofluorene  (intracellular)
   Genes: alr5358
   KEGG R07804

Subsystem: Polycyclic aromatic hydrocarbon degradation